Nucleotide salvage pathway in Streptococcus agalactiae GB00887
Subsystem of AGORA2 Streptococcus agalactiae GB00887, a genome-scale metabolic model of Streptococcus agalactiae GB00887, version 2.01. It holds 4 reactions and 8 genes.

1. Adenine Phosphoribosyltransferase (ADPT), EC 2.4.2.7, 2.4.2.8
   Adenine + 5-Phospho-alpha-D-ribose 1-diphosphate => AMP + Diphosphate  (cytosol)
   Genes: QOR44_RS06015 or SAG0345_RS119955

2. Guanine Phosphoribosyltransferase (GUAPRT), EC 2.4.2.22, 2.4.2.7, 2.4.2.8
   Guanine + 5-Phospho-alpha-D-ribose 1-diphosphate => GMP + Diphosphate  (cytosol)
   Genes: SAG0345_RS116125 or hpt

3. Hypoxanthine Phosphoribosyltransferase (Hypoxanthine) (HXPRT), EC 2.4.2.8
   Hypoxanthine + 5-Phospho-alpha-D-ribose 1-diphosphate => IMP + Diphosphate  (cytosol)
   Genes: hpt or SAG0345_RS116125

4. uracil phosphoribosyltransferase (UPPRT), EC 2.4.2.9
   5-Phospho-alpha-D-ribose 1-diphosphate + uracil => Diphosphate + UMP  (cytosol)
   Genes: (SAG0345_RS112135 or SAG0345_RS113630 or upp or WP_000155910.1) and SAG0345_RS112135

Genes: QOR44_RS06015, SAG0345_RS119955, SAG0345_RS116125, hpt, SAG0345_RS112135, SAG0345_RS113630, upp, WP_000155910.1